Lysine degradation in Clostridium sp. SS2/1
Subsystem of 411484.0 (lanl/friendlyNets), a genome-scale metabolic model of Clostridium sp. SS2/1. It holds 3 reactions and 3 genes.
The model file names no subsystems; reactions are grouped by the subsystem or pathway that their identifiers have in BiGG, VMH, KEGG or MetaCyc, so a group may be only a fragment of its pathway.

1. L-Lysine 2,3-aminomutase (rxn00321_c0), EC 5.4.3.2
   L-Lysine ⇌ L-beta-Lysine  (cytosol)
   Genes: WP_268059578.1

2. Butanoyl-CoA:acetoacetate CoA-transferase (rxn00994_c0), EC 2.8.3.9
   Acetoacetate + Butyryl-CoA ⇌ Butyrate + Acetoacetyl-CoA  (cytosol)
   Genes: WP_268062584.1 or WP_268062639.1

3. 6-Amino-2-oxohexanoate cyclation (rxn02916_c0)
   2-Oxo-6-aminocaproate → delta1-Piperideine-2-carboxylate + H2O + H+  (cytosol)